Pathway: Metabolic pathways - Serratia marcescens WW4 (part 4 of 11)
KEGG pathway smw01100
Organism: Serratia marcescens WW4 (Prokaryotes > Bacteria > Enterobacteria > Serratia)
Projected from a reference pathway through KEGG orthologs, so not all of it need apply to this organism.

## Ubiquinone biosynthesis, O2-independent, prokaryotes, chorismate (+ polyprenyl-PP) => ubiquinol (module M00989, complete in this genome)
Step 7: 2-Methoxy-6-all-trans-polyprenyl-1,4-benzoquinol <=> 5-Methoxy-2-methyl-3-(all-trans-polyprenyl)benzene-1,4-diol. Reaction R09737 (ubiE), as in step 7 of module M00117.
Step 8: 5-Methoxy-2-methyl-3-(all-trans-polyprenyl)benzene-1,4-diol <=> 3-Demethylubiquinol. 5-Methoxy-2-methyl-3-(all-trans-polyprenyl)benzene-1,4-diol + Prephenate + Acceptor <=> 3-Demethylubiquinol + Phenylpyruvate + CO2 + Reduced acceptor (R13441, EC 1.97.1.15). Catalysed by 2-(all-trans-polyprenyl)phenol 6-hydroxylase (prephenate) UbiU: yhbU; 2-(all-trans-polyprenyl)phenol 6-hydroxylase (prephenate) UbiV: yhbV.
Step 9: 3-Demethylubiquinol <=> Ubiquinol. Reaction R12657 (ubiG), as in step 9 of module M00117.

## PreQ1 biosynthesis, GTP => 7-Aminomethyl-7-deazaguanine (module M00988, complete in this genome)
Step 1: GTP <=> Formamidopyrimidine nucleoside triphosphate. Reaction R00428 (folE, SMWW4_v1c26120), as in step 1 of module M00126.
Step 2: Formamidopyrimidine nucleoside triphosphate <=> 2,5-Diaminopyrimidine nucleoside triphosphate. Reaction R05046 (folE, SMWW4_v1c26120), as in step 2 of module M00126.
Step 3: 2,5-Diaminopyrimidine nucleoside triphosphate <=> 2,5-Diamino-6-(5'-triphosphoryl-3',4'-trihydroxy-2'-oxopentyl)-amino-4-oxopyrimidine. Reaction R05048 (folE, SMWW4_v1c26120), as in step 3 of module M00126.
Step 4: 2,5-Diamino-6-(5'-triphosphoryl-3',4'-trihydroxy-2'-oxopentyl)-amino-4-oxopyrimidine <=> 7,8-Dihydroneopterin 3'-triphosphate. Reaction R04639 (folE, SMWW4_v1c26120), as in step 4 of module M00126.
Step 5: 7,8-Dihydroneopterin 3'-triphosphate <=> 6-Carboxy-5,6,7,8-tetrahydropterin. 7,8-Dihydroneopterin 3'-triphosphate + H2O <=> 6-Carboxy-5,6,7,8-tetrahydropterin + Acetaldehyde + Triphosphate (R09959, EC 4.1.2.50). Catalysed by 6-pyruvoyltetrahydropterin/6-carboxytetrahydropterin synthase: queD (SMWW4_v1c07910).
Step 6: 6-Carboxy-5,6,7,8-tetrahydropterin <=> 7-Carboxy-7-carbaguanine. 6-Carboxy-5,6,7,8-tetrahydropterin <=> 7-Carboxy-7-carbaguanine + Ammonia (R10002, EC 4.3.99.3). Catalysed by 7-carboxy-7-deazaguanine synthase: queE (SMWW4_v1c07900).
Step 7: 7-Carboxy-7-carbaguanine <=> 7-Cyano-7-carbaguanine. 2 ATP + Ammonia + 7-Carboxy-7-carbaguanine <=> 2 AMP + 2 Diphosphate + 7-Cyano-7-carbaguanine (R09978, EC 6.3.4.20). Catalysed by 7-cyano-7-deazaguanine synthase: queC (SMWW4_v1c10450).
Step 8: 7-Cyano-7-carbaguanine <=> 7-Aminomethyl-7-carbaguanine. 7-Aminomethyl-7-carbaguanine + 2 NADP+ <=> 7-Cyano-7-carbaguanine + 2 NADPH + 2 H+ (R07605, EC 1.7.1.13). Catalysed by 7-cyano-7-deazaguanine reductase: queF (SMWW4_v1c39210), SMWW4_v1c41600.

## Methylcitrate cycle (module M00982, complete in this genome)
Step 1: Oxaloacetate + Propanoyl-CoA <=> 2-Methylcitrate. 2-Methylcitrate + CoA <=> Propanoyl-CoA + Oxaloacetate + H2O (R00931, EC 2.3.3.5). Catalysed by 2-methylcitrate synthase: prpC.
Step 2: 2-Methylcitrate <=> 2-Methyl-trans-aconitate. Reaction R11263. No gene is listed for this step.
Step 3: 2-Methyl-trans-aconitate <=> (Z)-But-2-ene-1,2,3-tricarboxylate. Reaction R11264. No gene is listed for this step.
Alternative to steps 2-3: 2-Methylcitrate <=> (Z)-But-2-ene-1,2,3-tricarboxylate. 2-Methylcitrate <=> (Z)-But-2-ene-1,2,3-tricarboxylate + H2O (R04424, EC 4.2.1.79). Catalysed by 2-methylcitrate dehydratase: prpD (SMWW4_v1c14460).
Step 4: (Z)-But-2-ene-1,2,3-tricarboxylate <=> (2S,3R)-3-Hydroxybutane-1,2,3-tricarboxylate. (2S,3R)-3-Hydroxybutane-1,2,3-tricarboxylate <=> (Z)-But-2-ene-1,2,3-tricarboxylate + H2O (R04425, EC 4.2.1.99). Catalysed by aconitate hydratase 2 / 2-methylisocitrate dehydratase: acnB; aconitate hydratase A / 2-methylisocitrate dehydratase: acnA.
Step 5: (2S,3R)-3-Hydroxybutane-1,2,3-tricarboxylate <=> Succinate. (2S,3R)-3-Hydroxybutane-1,2,3-tricarboxylate <=> Pyruvate + Succinate (R00409, EC 4.1.3.30). Catalysed by isocitrate/methylisocitrate lyase: aceA (SMWW4_v1c44650); methylisocitrate lyase: prpB (SMWW4_v1c14440).
Step 6: Succinate <=> Fumarate. Reaction R02164 (sdhA, sdhB, sdhC, sdhD, frdA, frdB, frdC, frdD), as in step 8 of module M00009.
Step 7: Fumarate <=> (S)-Malate. Reaction R01082 (SMWW4_v1c41250, fumC), as in step 9 of module M00009.
Step 8: (S)-Malate <=> Oxaloacetate. Reaction R00342 (mdh, SMWW4_v1c43820), as in step 10 of module M00009. Alternatively: Reaction R00361 (mqo), as in step 10 of module M00009.

## Shikimate pathway, phosphoenolpyruvate + erythrose-4P => chorismate (module M00022, complete in this genome)
Step 1: Phosphoenolpyruvate + D-Erythrose 4-phosphate <=> 2-Dehydro-3-deoxy-D-arabino-heptonate 7-phosphate. Phosphoenolpyruvate + D-Erythrose 4-phosphate + H2O <=> 2-Dehydro-3-deoxy-D-arabino-heptonate 7-phosphate + Orthophosphate (R01826, EC 2.5.1.54). Catalysed by 3-deoxy-7-phosphoheptulonate synthase: aroF (SMWW4_v1c08440), aroG (SMWW4_v1c12510), aroH (SMWW4_v1c22010).
Step 2: 2-Dehydro-3-deoxy-D-arabino-heptonate 7-phosphate <=> 3-Dehydroquinate. 2-Dehydro-3-deoxy-D-arabino-heptonate 7-phosphate <=> 3-Dehydroquinate + Orthophosphate (R03083, EC 4.2.3.4). Catalysed by 3-dehydroquinate synthase: aroB (SMWW4_v1c45580).
Step 3: 3-Dehydroquinate <=> 3-Dehydroshikimate. 3-Dehydroquinate <=> 3-Dehydroshikimate + H2O (R03084, EC 4.2.1.10). Catalysed by 3-dehydroquinate dehydratase II: SMWW4_v1c43780.
Step 4: 3-Dehydroshikimate <=> Shikimate. Shikimate + NADP+ <=> 3-Dehydroshikimate + NADPH + H+ (R02413, EC 1.1.1.25). Catalysed by shikimate dehydrogenase: aroE (SMWW4_v1c44690).
Step 5: Shikimate <=> Shikimate 3-phosphate. ATP + Shikimate <=> ADP + Shikimate 3-phosphate (R02412, EC 2.7.1.71). Catalysed by shikimate kinase: aroL (SMWW4_v1c09740), aroK (SMWW4_v1c45590).
Step 6: Shikimate 3-phosphate <=> 5-O-(1-Carboxyvinyl)-3-phosphoshikimate. Phosphoenolpyruvate + Shikimate 3-phosphate <=> Orthophosphate + 5-O-(1-Carboxyvinyl)-3-phosphoshikimate (R03460, EC 2.5.1.19). Catalysed by 3-phosphoshikimate 1-carboxyvinyltransferase: aroA (SMWW4_v1c16900).
Step 7: 5-O-(1-Carboxyvinyl)-3-phosphoshikimate <=> Chorismate. 5-O-(1-Carboxyvinyl)-3-phosphoshikimate <=> Chorismate + Orthophosphate (R01714, EC 4.2.3.5). Catalysed by chorismate synthase: aroC (SMWW4_v1c34810).

## NAD biosynthesis, aspartate => quinolinate => NAD (module M00115, complete in this genome)
Step 1: L-Aspartate <=> Iminoaspartate. L-Aspartate + Oxygen <=> Iminoaspartate + Hydrogen peroxide (R00481, EC 1.4.3.16). Catalysed by L-aspartate oxidase: nadB (SMWW4_v1c37780). Alternatively: L-Aspartate + NAD+ <=> Iminoaspartate + NADH + H+ (R07410, EC 1.4.1.21). Catalysed by aspartate dehydrogenase: SMWW4_v1c40670. Alternatively: L-Aspartate + NADP+ <=> Iminoaspartate + NADPH + H+ (R07407, EC 1.4.1.21). Catalysed by aspartate dehydrogenase: SMWW4_v1c40670.
Step 2: Iminoaspartate <=> Quinolinate. Quinolinate + 2 H2O + Orthophosphate <=> Iminoaspartate + Glycerone phosphate (R04292, EC 2.5.1.72). Catalysed by quinolinate synthase: nadA (SMWW4_v1c12460).
Step 3: Quinolinate <=> Nicotinate D-ribonucleotide. Nicotinate D-ribonucleotide + Diphosphate + CO2 <=> Quinolinate + 5-Phospho-alpha-D-ribose 1-diphosphate (R03348, EC 2.4.2.19). Catalysed by nicotinate-nucleotide pyrophosphorylase (carboxylating): nadC (SMWW4_v1c07650).
Step 4: Nicotinate D-ribonucleotide <=> Deamino-NAD+. ATP + Nicotinate D-ribonucleotide <=> Diphosphate + Deamino-NAD+ (R03005, EC 2.7.7.1, 2.7.7.18). Catalysed by nicotinate-nucleotide adenylyltransferase: nadD (SMWW4_v1c11720); HTH-type transcriptional regulator, transcriptional repressor of NAD biosynthesis genes: nadR (SMWW4_v1c06590).
Step 5: Deamino-NAD+ <=> NAD+. ATP + Deamino-NAD+ + L-Glutamine + H2O <=> AMP + Diphosphate + NAD+ + L-Glutamate (R00257, EC 6.3.5.1). Catalysed by NAD+ synthase (glutamine-hydrolysing): SMWW4_v1c37510.

## Pyridoxal phosphate biosynthesis, erythrose-4P => pyridoxal-P (module M00124, complete in this genome)
Step 1: D-Erythrose 4-phosphate <=> 4-Phospho-D-erythronate. D-Erythrose 4-phosphate + NAD+ + H2O <=> 4-Phospho-D-erythronate + NADH + H+ (R01825, EC 1.2.1.72). Catalysed by D-erythrose 4-phosphate dehydrogenase: epd (SMWW4_v1c40490).
Step 2: 4-Phospho-D-erythronate <=> 2-Oxo-3-hydroxy-4-phosphobutanoate. 4-Phospho-D-erythronate + NAD+ <=> 2-Oxo-3-hydroxy-4-phosphobutanoate + NADH + H+ (R04210, EC 1.1.1.290). Catalysed by erythronate-4-phosphate dehydrogenase: SMWW4_v1c34510.
Step 3: 2-Oxo-3-hydroxy-4-phosphobutanoate <=> O-Phospho-4-hydroxy-L-threonine. O-Phospho-4-hydroxy-L-threonine + 2-Oxoglutarate <=> 2-Oxo-3-hydroxy-4-phosphobutanoate + L-Glutamate (R05085, EC 2.6.1.52). Catalysed by phosphoserine aminotransferase: serC (SMWW4_v1c16890).
Step 4: O-Phospho-4-hydroxy-L-threonine <=> 2-Amino-3-oxo-4-phosphonooxybutyrate. O-Phospho-4-hydroxy-L-threonine + NAD+ <=> 2-Amino-3-oxo-4-phosphonooxybutyrate + NADH + H+ (R05681, EC 1.1.1.262). Catalysed by 4-hydroxythreonine-4-phosphate dehydrogenase: pdxA (SMWW4_v1c07110).
Step 5: 2-Amino-3-oxo-4-phosphonooxybutyrate <=> 3-Amino-2-oxopropyl phosphate. 2-Amino-3-oxo-4-phosphonooxybutyrate <=> 3-Amino-2-oxopropyl phosphate + CO2 (R07406, EC 1.1.1.262). Catalysed by 4-hydroxythreonine-4-phosphate dehydrogenase: pdxA.
Step 6: 3-Amino-2-oxopropyl phosphate <=> Pyridoxine phosphate. 3-Amino-2-oxopropyl phosphate + 1-Deoxy-D-xylulose 5-phosphate <=> Pyridoxine phosphate + Orthophosphate + 2 H2O (R05838, EC 2.6.99.2). Catalysed by pyridoxine 5-phosphate synthase: pdxJ (SMWW4_v1c37670).
Step 7: Pyridoxine phosphate <=> Pyridoxal phosphate. Pyridoxine phosphate + Oxygen <=> Hydrogen peroxide + Pyridoxal phosphate (R00278, EC 1.4.3.5). Catalysed by pyridoxamine 5'-phosphate oxidase: pdxH (SMWW4_v1c22470).

## UDP-MurNAc biosynthesis, Fru-6P => UDP-MurNAc (module M00995, complete in this genome)
Step 1: D-Fructose 6-phosphate <=> D-Glucosamine 6-phosphate. L-Glutamine + D-Fructose 6-phosphate <=> L-Glutamate + D-Glucosamine 6-phosphate (R00768, EC 2.6.1.16). Catalysed by glutamine---fructose-6-phosphate transaminase (isomerizing): glmS (SMWW4_v1c00110).
Step 2: D-Glucosamine 6-phosphate <=> alpha-D-Glucosamine 1-phosphate. alpha-D-Glucosamine 1-phosphate <=> D-Glucosamine 6-phosphate (R02060, EC 5.4.2.10). Catalysed by phosphoglucosamine mutase: glmM (SMWW4_v1c04270).
Step 3: alpha-D-Glucosamine 1-phosphate <=> N-Acetyl-alpha-D-glucosamine 1-phosphate. Acetyl-CoA + alpha-D-Glucosamine 1-phosphate <=> CoA + N-Acetyl-alpha-D-glucosamine 1-phosphate (R05332, EC 2.3.1.157). Catalysed by bifunctional UDP-N-acetylglucosamine pyrophosphorylase / glucosamine-1-phosphate N-acetyltransferase: glmU (SMWW4_v1c00100).
Step 4: N-Acetyl-alpha-D-glucosamine 1-phosphate <=> UDP-N-acetyl-alpha-D-glucosamine. UTP + N-Acetyl-alpha-D-glucosamine 1-phosphate <=> Diphosphate + UDP-N-acetyl-alpha-D-glucosamine (R00416, EC 2.7.7.23). Catalysed by bifunctional UDP-N-acetylglucosamine pyrophosphorylase / glucosamine-1-phosphate N-acetyltransferase: glmU.
Step 5: UDP-N-acetyl-alpha-D-glucosamine <=> UDP-N-acetyl-3-(1-carboxyvinyl)-D-glucosamine. Phosphoenolpyruvate + UDP-N-acetyl-alpha-D-glucosamine <=> UDP-N-acetyl-3-(1-carboxyvinyl)-D-glucosamine + Orthophosphate (R00660, EC 2.5.1.7). Catalysed by UDP-N-acetylglucosamine 1-carboxyvinyltransferase: murA (SMWW4_v1c43170).
Step 6: UDP-N-acetyl-3-(1-carboxyvinyl)-D-glucosamine <=> UDP-N-acetylmuramate. UDP-N-acetylmuramate + NAD+ <=> UDP-N-acetyl-3-(1-carboxyvinyl)-D-glucosamine + NADH + H+ (R03191, EC 1.3.1.98). Catalysed by UDP-N-acetylmuramate dehydrogenase: murB (SMWW4_v1c02690). Alternatively: UDP-N-acetylmuramate + NADP+ <=> UDP-N-acetyl-3-(1-carboxyvinyl)-D-glucosamine + NADPH + H+ (R03192, EC 1.3.1.98). Catalysed by UDP-N-acetylmuramate dehydrogenase: murB.

## Tryptophan biosynthesis, chorismate => tryptophan (module M00023, complete in this genome)
Step 1: Chorismate <=> Anthranilate. Chorismate + Ammonia <=> Anthranilate + Pyruvate + H2O (R00985, EC 4.1.3.27). Catalysed by anthranilate synthase component I: trpE (SMWW4_v1c26770); anthranilate synthase component II: trpG (SMWW4_v1c26780). Alternatively: Chorismate + L-Glutamine <=> Anthranilate + Pyruvate + L-Glutamate (R00986, EC 4.1.3.27). Catalysed by anthranilate synthase component I: trpE; anthranilate synthase component II: trpG.
Step 2: Anthranilate <=> N-(5-Phospho-D-ribosyl)anthranilate. N-(5-Phospho-D-ribosyl)anthranilate + Diphosphate <=> Anthranilate + 5-Phospho-alpha-D-ribose 1-diphosphate (R01073, EC 2.4.2.18). Catalysed by anthranilate phosphoribosyltransferase: trpD (SMWW4_v1c26790).
Step 3: N-(5-Phospho-D-ribosyl)anthranilate <=> 1-(2-Carboxyphenylamino)-1-deoxy-D-ribulose 5-phosphate (R03509, EC 5.3.1.24). Catalysed by indole-3-glycerol phosphate synthase / phosphoribosylanthranilate isomerase: trpC (SMWW4_v1c26800).
Step 4: 1-(2-Carboxyphenylamino)-1-deoxy-D-ribulose 5-phosphate <=> Indoleglycerol phosphate. 1-(2-Carboxyphenylamino)-1-deoxy-D-ribulose 5-phosphate <=> Indoleglycerol phosphate + CO2 + H2O (R03508, EC 4.1.1.48). Catalysed by indole-3-glycerol phosphate synthase / phosphoribosylanthranilate isomerase: trpC.
Step 5: Indoleglycerol phosphate <=> L-Tryptophan. L-Serine + Indoleglycerol phosphate <=> L-Tryptophan + D-Glyceraldehyde 3-phosphate + H2O (R02722, EC 4.2.1.20). Catalysed by tryptophan synthase alpha chain: trpA (SMWW4_v1c26820); tryptophan synthase beta chain: trpB (SMWW4_v1c26810).

## De novo pyrimidine biosynthesis, glutamine (+ PRPP) => UMP (module M00051, complete in this genome)
Step 1: L-Glutamine <=> Carbamoyl phosphate. 2 ATP + L-Glutamine + HCO3- + H2O <=> 2 ADP + Orthophosphate + L-Glutamate + Carbamoyl phosphate (R00575, EC 6.3.5.5). Catalysed by carbamoyl-phosphate synthase large subunit: carB (SMWW4_v1c07000); carbamoyl-phosphate synthase small subunit: carA (SMWW4_v1c06990).
Step 2: Carbamoyl phosphate <=> N-Carbamoyl-L-aspartate. Carbamoyl phosphate + L-Aspartate <=> Orthophosphate + N-Carbamoyl-L-aspartate (R01397, EC 2.1.3.2). Catalysed by aspartate carbamoyltransferase catalytic subunit: pyrB (SMWW4_v1c04850); aspartate carbamoyltransferase regulatory subunit: pyrI (SMWW4_v1c04840).
Step 3: N-Carbamoyl-L-aspartate <=> (S)-Dihydroorotate. (S)-Dihydroorotate + H2O <=> N-Carbamoyl-L-aspartate (R01993, EC 3.5.2.3). Catalysed by dihydroorotase: pyrC (SMWW4_v1c18550), SMWW4_v1c43410.
Step 4: (S)-Dihydroorotate <=> Orotate. (S)-Dihydroorotate + Quinone <=> Orotate + Hydroquinone (R01868, EC 1.3.5.2). Catalysed by dihydroorotate dehydrogenase: pyrD (SMWW4_v1c17230).
Step 5: Orotate + 5-Phospho-alpha-D-ribose 1-diphosphate <=> Orotidine 5'-phosphate. Orotidine 5'-phosphate + Diphosphate <=> Orotate + 5-Phospho-alpha-D-ribose 1-diphosphate (R01870, EC 2.4.2.10). Catalysed by orotate phosphoribosyltransferase: pyrE (SMWW4_v1c47780).
Step 6: Orotidine 5'-phosphate <=> UMP. Orotidine 5'-phosphate <=> UMP + CO2 (R00965, EC 4.1.1.23). Catalysed by orotidine-5'-phosphate decarboxylase: pyrF (SMWW4_v1c26350).

## Glyoxylate cycle (module M00012, complete in this genome)
Step 1: Acetyl-CoA + Oxaloacetate <=> Citrate. Reaction R00351 (gltA, prpC), as in step 1 of module M00009.
Step 2: Citrate <=> cis-Aconitate. Reaction R01325 (acnB, acnA), as in step 2 of module M00009.
Step 3: cis-Aconitate <=> Isocitrate. Reaction R01900 (acnB, acnA), as in step 2 of module M00009.
Step 4: Isocitrate <=> Glyoxylate. Isocitrate <=> Succinate + Glyoxylate (R00479, EC 4.1.3.1). Catalysed by isocitrate/methylisocitrate lyase: aceA.
Step 5: Acetyl-CoA + Glyoxylate <=> (S)-Malate. (S)-Malate + CoA <=> Acetyl-CoA + H2O + Glyoxylate (R00472, EC 2.3.3.9). Catalysed by malate synthase: aceB (SMWW4_v1c44660).
Step 6: (S)-Malate <=> Oxaloacetate. Reaction R00342 (mdh, SMWW4_v1c43820), as in step 10 of module M00009.

## Und-P-alpha-L-Ara4N biosynthesis, UDP-Glc => UDP-L-Ara4FN => Und-P-alpha-L-Ara4N (module M00761, complete in this genome)
Step 1: UDP-glucose <=> UDP-glucuronate. UDP-glucose + H2O + 2 NAD+ <=> UDP-glucuronate + 2 NADH + 2 H+ (R00286, EC 1.1.1.22). Catalysed by UDPglucose 6-dehydrogenase: ugd (SMWW4_v1c27210).
Step 2: UDP-glucuronate <=> UDP-L-Ara4O. UDP-glucuronate + NAD+ <=> UDP-L-Ara4O + CO2 + NADH + H+ (R07658, EC 1.1.1.305). Catalysed by UDP-4-amino-4-deoxy-L-arabinose formyltransferase / UDP-glucuronic acid dehydrogenase (UDP-4-keto-hexauronic acid decarboxylating): arnA (SMWW4_v1c21850).
Step 3: UDP-L-Ara4O <=> UDP-L-Ara4N. UDP-L-Ara4O + L-Glutamate <=> UDP-L-Ara4N + 2-Oxoglutarate (R07659, EC 2.6.1.87). Catalysed by UDP-4-amino-4-deoxy-L-arabinose-oxoglutarate aminotransferase: arnB (SMWW4_v1c21830).
Step 4: UDP-L-Ara4N <=> UDP-L-Ara4FN. 10-Formyltetrahydrofolate + UDP-L-Ara4N <=> Tetrahydrofolate + UDP-L-Ara4FN (R07660, EC 2.1.2.13). Catalysed by UDP-4-amino-4-deoxy-L-arabinose formyltransferase / UDP-glucuronic acid dehydrogenase (UDP-4-keto-hexauronic acid decarboxylating): arnA.
Step 5: UDP-L-Ara4FN <=> Undecaprenyl phosphate alpha-L-Ara4FN. UDP-L-Ara4FN + di-trans,poly-cis-Undecaprenyl phosphate <=> Undecaprenyl phosphate alpha-L-Ara4FN + UDP (R07661, EC 2.4.2.53). Catalysed by undecaprenyl-phosphate 4-deoxy-4-formamido-L-arabinose transferase: arnC (SMWW4_v1c21840).
Step 6: Undecaprenyl phosphate alpha-L-Ara4FN <=> Undecaprenyl phosphate alpha-L-Ara4N. Undecaprenyl phosphate alpha-L-Ara4FN + H2O <=> Undecaprenyl phosphate alpha-L-Ara4N + Formate (R07662, EC 3.5.1.-). Catalysed by undecaprenyl phosphate-alpha-L-ara4FN deformylase: arnD (SMWW4_v1c21860).

## Nicotinate degradation, nicotinate => fumarate (module M00622, complete in this genome)
Step 1: Nicotinate <=> 6-Hydroxynicotinate. Nicotinate + H2O + 2 Ferricytochrome <=> 6-Hydroxynicotinate + 2 Ferrocytochrome + 2 H+ (R09473, EC 1.17.2.1). Catalysed by nicotinate dehydrogenase subunit A: SMWW4_v1c23280, SMWW4_v1c24890; nicotinate dehydrogenase subunit B: SMWW4_v1c23290, SMWW4_v1c24880.
Step 2: 6-Hydroxynicotinate <=> 2,5-Dihydroxypyridine. 6-Hydroxynicotinate + NADH + Oxygen + H+ <=> 2,5-Dihydroxypyridine + NAD+ + CO2 + H2O (R08764, EC 1.14.13.114). Catalysed by 6-hydroxynicotinate 3-monooxygenase: SMWW4_v1c23250.
Step 3: 2,5-Dihydroxypyridine <=> N-Formylmaleamic acid. 2,5-Dihydroxypyridine + Oxygen <=> N-Formylmaleamic acid (R09125, EC 1.13.11.9). Catalysed by 2,5-dihydroxypyridine 5,6-dioxygenase: SMWW4_v1c23260.
Step 4: N-Formylmaleamic acid <=> Maleamate. N-Formylmaleamic acid + H2O <=> Maleamate + Formate (R09126, EC 3.5.1.106). Catalysed by N-formylmaleamate deformylase: SMWW4_v1c23240.
Step 5: Maleamate <=> Maleic acid. Maleic acid + Ammonia <=> Maleamate + H2O (R03540, EC 3.5.1.107). Catalysed by maleamate amidohydrolase: SMWW4_v1c23220.
Step 6: Maleic acid <=> Fumarate (R01087, EC 5.2.1.1). Catalysed by maleate isomerase: SMWW4_v1c23230.

## Pyrimidine deoxyribonucleotide biosynthesis, UDP => dTTP (module M00938, complete in this genome)
Step 1: UDP <=> dUDP. Reaction R02018 (nrdA, nrdE, nrdB, nrdF), as in step 7 of module M00053.
Step 2: dUDP <=> dUTP. Reaction R02331 (ndk), as in step 8 of module M00053.
Step 3: dUTP <=> dUMP. dUTP + H2O <=> dUMP + Diphosphate (R02100, EC 3.6.1.23). Catalysed by dUTP diphosphatase: dut (SMWW4_v1c47760).
Step 4: dUMP <=> dTMP. dUMP + 5,10-Methylenetetrahydrofolate <=> Dihydrofolate + dTMP (R02101, EC 2.1.1.45). Catalysed by thymidylate synthase: thyA (SMWW4_v1c39420).
Step 5: dTMP <=> dTDP. ATP + dTMP <=> ADP + dTDP (R02094, EC 2.7.4.9). Catalysed by dTMP kinase: tmk (SMWW4_v1c18700).
Step 6: dTDP <=> dTTP. ATP + dTDP <=> ADP + dTTP (R02093, EC 2.7.4.6). Catalysed by nucleoside-diphosphate kinase: ndk.

## Ornithine biosynthesis, glutamate => ornithine (module M00028, complete in this genome)
Step 1: L-Glutamate <=> N-Acetyl-L-glutamate. Acetyl-CoA + L-Glutamate <=> CoA + N-Acetyl-L-glutamate (R00259, EC 2.3.1.1). Catalysed by amino-acid N-acetyltransferase: argA (SMWW4_v1c39330).
Step 2: N-Acetyl-L-glutamate <=> N-Acetyl-L-glutamate 5-phosphate. ATP + N-Acetyl-L-glutamate <=> ADP + N-Acetyl-L-glutamate 5-phosphate (R02649, EC 2.7.2.8). Catalysed by acetylglutamate kinase: argB (SMWW4_v1c47110).
Step 3: N-Acetyl-L-glutamate 5-phosphate <=> N-Acetyl-L-glutamate 5-semialdehyde. N-Acetyl-L-glutamate 5-semialdehyde + Orthophosphate + NADP+ <=> N-Acetyl-L-glutamate 5-phosphate + NADPH + H+ (R03443, EC 1.2.1.38). Catalysed by N-acetyl-gamma-glutamyl-phosphate reductase: argC (SMWW4_v1c47120).
Step 4: N-Acetyl-L-glutamate 5-semialdehyde <=> N-Acetylornithine. N-Acetylornithine + 2-Oxoglutarate <=> N-Acetyl-L-glutamate 5-semialdehyde + L-Glutamate (R02283, EC 2.6.1.11). Catalysed by acetylornithine/N-succinyldiaminopimelate aminotransferase: argD.
Step 5: N-Acetylornithine <=> L-Ornithine. N-Acetylornithine + H2O <=> Acetate + L-Ornithine (R00669, EC 3.5.1.16). Catalysed by acetylornithine deacetylase: argE (SMWW4_v1c47130).

## Guanine ribonucleotide biosynthesis, IMP => GDP,GTP (module M00050, complete in this genome)
Step 1: IMP <=> Xanthosine 5'-phosphate. IMP + NAD+ + H2O <=> Xanthosine 5'-phosphate + NADH + H+ (R01130, EC 1.1.1.205). Catalysed by IMP dehydrogenase: guaB (SMWW4_v1c37050).
Step 2: Xanthosine 5'-phosphate <=> GMP. ATP + Xanthosine 5'-phosphate + Ammonia <=> AMP + Diphosphate + GMP (R01230, EC 6.3.5.2). Catalysed by GMP synthase (glutamine-hydrolysing): SMWW4_v1c25460, guaA (SMWW4_v1c37040), SMWW4_v1c42790. Alternatively: ATP + Xanthosine 5'-phosphate + L-Glutamine + H2O <=> AMP + Diphosphate + GMP + L-Glutamate (R01231, EC 6.3.5.2). Catalysed by GMP synthase (glutamine-hydrolysing): SMWW4_v1c25460, guaA, SMWW4_v1c42790.
Step 3: GMP <=> GDP. ATP + GMP <=> ADP + GDP (R00332, EC 2.7.4.8). Catalysed by guanylate kinase: gmk (SMWW4_v1c47850).
Step 4: GDP <=> GTP. ATP + GDP <=> ADP + GTP (R00330, EC 2.7.4.6). Catalysed by nucleoside-diphosphate kinase: ndk.

## Pyrimidine ribonucleotide biosynthesis, UMP => UDP/UTP,CDP/CTP (module M00052, complete in this genome)
Step 1: UMP <=> UDP. ATP + UMP <=> ADP + UDP (R00158, EC 2.7.4.22). Catalysed by uridylate kinase: pyrH (SMWW4_v1c39070).
Step 2: UDP <=> UTP. ATP + UDP <=> ADP + UTP (R00156, EC 2.7.4.6). Catalysed by nucleoside-diphosphate kinase: ndk.
Step 3: UTP <=> CTP. ATP + UTP + Ammonia <=> ADP + Orthophosphate + CTP (R00571, EC 6.3.4.2). Catalysed by CTP synthase: pyrG (SMWW4_v1c07810). Alternatively: ATP + UTP + L-Glutamine + H2O <=> ADP + Orthophosphate + CTP + L-Glutamate (R00573, EC 6.3.4.2). Catalysed by CTP synthase: pyrG.
Step 4: CTP <=> CDP. ATP + CDP <=> ADP + CTP (R00570, EC 2.7.4.6). Catalysed by nucleoside-diphosphate kinase: ndk.

## GABA biosynthesis, prokaryotes, putrescine => GABA (module M00136, complete in this genome)
Step 1: Putrescine <=> gamma-L-Glutamylputrescine. ATP + L-Glutamate + Putrescine <=> ADP + Orthophosphate + gamma-L-Glutamylputrescine (R07414, EC 6.3.1.11). Catalysed by gamma-glutamylputrescine synthase: SMWW4_v1c05240, SMWW4_v1c20870, SMWW4_v1c33120.
Step 2: gamma-L-Glutamylputrescine <=> gamma-Glutamyl-gamma-aminobutyraldehyde. gamma-L-Glutamylputrescine + H2O + Oxygen <=> gamma-Glutamyl-gamma-aminobutyraldehyde + Ammonia + Hydrogen peroxide (R07415, EC 1.4.3.-). Catalysed by gamma-glutamylputrescine oxidase: SMWW4_v1c05600, SMWW4_v1c20830.
Step 3: gamma-Glutamyl-gamma-aminobutyraldehyde <=> 4-(L-gamma-Glutamylamino)butanoate. gamma-Glutamyl-gamma-aminobutyraldehyde + NAD+ + H2O <=> 4-(L-gamma-Glutamylamino)butanoate + NADH + H+ (R07417, EC 1.2.1.99). Catalysed by 4-(gamma-glutamylamino)butanal dehydrogenase: puuC (SMWW4_v1c20840). Alternatively: gamma-Glutamyl-gamma-aminobutyraldehyde + NADP+ + H2O <=> 4-(L-gamma-Glutamylamino)butanoate + NADPH + H+ (R07418, EC 1.2.1.99). Catalysed by 4-(gamma-glutamylamino)butanal dehydrogenase: puuC.
Step 4: 4-(L-gamma-Glutamylamino)butanoate <=> 4-Aminobutanoate. 4-(L-gamma-Glutamylamino)butanoate + H2O <=> 4-Aminobutanoate + L-Glutamate (R07419, EC 3.5.1.94). Catalysed by gamma-glutamyl-gamma-aminobutyrate hydrolase: puuD (SMWW4_v1c20860).

## Glucuronate degradation, glucuronate => pyruvate + glyceraldehyde-3P (module M00061, complete in this genome)
Step 1: D-Glucuronate <=> D-Fructuronate (R01482, EC 5.3.1.12). Catalysed by glucuronate isomerase: uxaC (SMWW4_v1c42830).
Step 2: D-Fructuronate <=> D-Mannonate. D-Mannonate + NAD+ <=> D-Fructuronate + NADH + H+ (R02454, EC 1.1.1.57). Catalysed by fructuronate reductase: yeiQ (SMWW4_v1c33370), ydfI (SMWW4_v1c36770).
Step 3: D-Mannonate <=> 2-Dehydro-3-deoxy-D-gluconate. D-Mannonate <=> 2-Dehydro-3-deoxy-D-gluconate + H2O (R05606, EC 4.2.1.8). Catalysed by mannonate dehydratase: uxuA (SMWW4_v1c33360); mannonate dehydratase: rspA (SMWW4_v1c36740).
Step 4: 2-Dehydro-3-deoxy-D-gluconate <=> 2-Dehydro-3-deoxy-6-phospho-D-gluconate. ATP + 2-Dehydro-3-deoxy-D-gluconate <=> ADP + 2-Dehydro-3-deoxy-6-phospho-D-gluconate (R01541, EC 2.7.1.45). Catalysed by 2-dehydro-3-deoxygluconokinase: ydjH (SMWW4_v1c00500), kdgK (SMWW4_v1c46830).
Step 5: 2-Dehydro-3-deoxy-6-phospho-D-gluconate <=> Pyruvate + D-Glyceraldehyde 3-phosphate. 2-Dehydro-3-deoxy-6-phospho-D-gluconate <=> D-Glyceraldehyde 3-phosphate + Pyruvate (R05605, EC 4.1.2.14). Catalysed by 2-dehydro-3-deoxyphosphogluconate aldolase / (4S)-4-hydroxy-2-oxoglutarate aldolase: SMWW4_v1c27800, SMWW4_v1c44630.

## ADP-LDmanHep biosynthesis, sedoheptulose-7P => ADP-LDmanHep (module M00064, complete in this genome)
Step 1: Sedoheptulose 7-phosphate <=> D-glycero-beta-D-manno-Heptose 7-phosphate (R05645, EC 5.3.1.28). Catalysed by D-sedoheptulose 7-phosphate isomerase: lpcA (SMWW4_v1c08750).
Step 2: D-glycero-beta-D-manno-Heptose 7-phosphate <=> D-glycero-beta-D-manno-Heptose 1,7-bisphosphate. ATP + D-glycero-beta-D-manno-Heptose 7-phosphate <=> ADP + D-glycero-beta-D-manno-Heptose 1,7-bisphosphate (R05646, EC 2.7.1.167). Catalysed by D-beta-D-heptose 7-phosphate kinase / D-beta-D-heptose 1-phosphate adenosyltransferase: rfaE (SMWW4_v1c42130).
Step 3: D-glycero-beta-D-manno-Heptose 1,7-bisphosphate <=> D-glycero-beta-D-manno-Heptose 1-phosphate. D-glycero-beta-D-manno-Heptose 1,7-bisphosphate + H2O <=> D-glycero-beta-D-manno-Heptose 1-phosphate + Orthophosphate (R05647, EC 3.1.3.82). Catalysed by D-glycero-D-manno-heptose 1,7-bisphosphate phosphatase: gmhB (SMWW4_v1c38730).
Step 4: D-glycero-beta-D-manno-Heptose 1-phosphate <=> ADP-D-glycero-beta-D-manno-heptose. ATP + D-glycero-beta-D-manno-Heptose 1-phosphate <=> Diphosphate + ADP-D-glycero-beta-D-manno-heptose (R05644, EC 2.7.7.70). Catalysed by D-beta-D-heptose 7-phosphate kinase / D-beta-D-heptose 1-phosphate adenosyltransferase: rfaE.
Step 5: ADP-D-glycero-beta-D-manno-heptose <=> ADP-L-glycero-beta-D-manno-heptose (R05176, EC 5.1.3.20). Catalysed by ADP-L-glycero-D-manno-heptose 6-epimerase: rfaD (SMWW4_v1c47560).

## Histidine degradation, histidine => N-formiminoglutamate => glutamate (module M00045, complete in this genome)
Step 1: L-Histidine <=> Urocanate. L-Histidine <=> Urocanate + Ammonia (R01168, EC 4.3.1.3). Catalysed by histidine ammonia-lyase: SMWW4_v1c07870.
Step 2: Urocanate <=> 4-Imidazolone-5-propanoate. 4-Imidazolone-5-propanoate <=> Urocanate + H2O (R02914, EC 4.2.1.49). Catalysed by urocanate hydratase: SMWW4_v1c07880.
Step 3: 4-Imidazolone-5-propanoate <=> N-Formimino-L-glutamate. 4-Imidazolone-5-propanoate + H2O <=> N-Formimino-L-glutamate (R02288, EC 3.5.2.7). Catalysed by imidazolonepropionase: SMWW4_v1c20960.
Step 4: N-Formimino-L-glutamate <=> N-Formyl-L-glutamate. N-Formimino-L-glutamate + H2O <=> N-Formyl-L-glutamate + Ammonia (R02286, EC 3.5.3.13). Catalysed by formimidoylglutamate deiminase: SMWW4_v1c20980.
Step 5: N-Formyl-L-glutamate <=> L-Glutamate. N-Formyl-L-glutamate + H2O <=> Formate + L-Glutamate (R00525, EC 3.5.1.68). Catalysed by N-formylglutamate deformylase: SMWW4_v1c20950.

## Pantothenate biosynthesis, valine/L-aspartate => pantothenate (module M00119, complete in this genome)
Step 1: L-Valine <=> 3-Methyl-2-oxobutanoic acid. Reaction R01214 (ilvE), as in step 5 of module M00019.
Step 2: 3-Methyl-2-oxobutanoic acid <=> 2-Dehydropantoate. 5,10-Methylenetetrahydrofolate + 3-Methyl-2-oxobutanoic acid + H2O <=> Tetrahydrofolate + 2-Dehydropantoate (R01226, EC 2.1.2.11). Catalysed by 3-methyl-2-oxobutanoate hydroxymethyltransferase: panB (SMWW4_v1c41000).
Step 3: 2-Dehydropantoate <=> (R)-Pantoate. (R)-Pantoate + NADP+ <=> 2-Dehydropantoate + NADPH + H+ (R02472, EC 1.1.1.169). Catalysed by 2-dehydropantoate 2-reductase: panE (SMWW4_v1c10260).
